A KEGG organism pathway
Organism: Magnetospirillum gryphiswaldense MSR-1 v2 (Prokaryotes > Bacteria > Alphaproteobacteria > Magnetospirillum)
Derived from the reference map by orthology, which does not show that the pathway is active here.
Only part of this genome's gene assignments is listed here.

Reaction sequence 1
(1) IMP => Xanthosine 5'-phosphate. IMP + NAD+ + H2O <=> Xanthosine 5'-phosphate + NADH + H+ (R01130, EC 1.1.1.205). Catalysed by IMP dehydrogenase: guaB (MGMSRv2__4014).
(2) Xanthosine 5'-phosphate => GMP. ATP + Xanthosine 5'-phosphate + Ammonia <=> AMP + Diphosphate + GMP (R01230, EC 6.3.5.2). Catalysed by GMP synthase (glutamine-hydrolysing): MGMSRv2__2170, guaA (MGMSRv2__2860). Alternatively: ATP + Xanthosine 5'-phosphate + L-Glutamine + H2O <=> AMP + Diphosphate + GMP + L-Glutamate (R01231, EC 6.3.5.2). Catalysed by GMP synthase (glutamine-hydrolysing): MGMSRv2__2170, guaA.
(3) GMP <=> GDP. ATP + GMP <=> ADP + GDP (R00332, EC 2.7.4.8). Catalysed by guanylate kinase: gmk (MGMSRv2__1885).
(4) GDP <=> GTP. ATP + GDP <=> ADP + GTP (R00330, EC 2.7.4.6). Catalysed by nucleoside-diphosphate kinase: ndk (MGMSRv2__4052).

Reaction sequence 2
(1) UMP <=> UDP. ATP + UMP <=> ADP + UDP (R00158, EC 2.7.4.22). Catalysed by uridylate kinase: pyrH (MGMSRv2__1205).
(2) UDP <=> UTP. ATP + UDP <=> ADP + UTP (R00156, EC 2.7.4.6). Catalysed by nucleoside-diphosphate kinase: ndk.
(3) UTP => CTP. ATP + UTP + Ammonia <=> ADP + Orthophosphate + CTP (R00571, EC 6.3.4.2). Catalysed by CTP synthase: pyrG (MGMSRv2__0960). Alternatively: ATP + UTP + L-Glutamine + H2O <=> ADP + Orthophosphate + CTP + L-Glutamate (R00573, EC 6.3.4.2). Catalysed by CTP synthase: pyrG.
(4) CTP <=> CDP. ATP + CDP <=> ADP + CTP (R00570, EC 2.7.4.6). Catalysed by nucleoside-diphosphate kinase: ndk.

Reaction sequence 3
(1) IMP => N6-(1,2-Dicarboxyethyl)-AMP. GTP + IMP + L-Aspartate <=> GDP + Orthophosphate + N6-(1,2-Dicarboxyethyl)-AMP (R01135, EC 6.3.4.4). Catalysed by adenylosuccinate synthase: purA (MGMSRv2__1689).
(2) N6-(1,2-Dicarboxyethyl)-AMP => AMP. N6-(1,2-Dicarboxyethyl)-AMP <=> Fumarate + AMP (R01083, EC 4.3.2.2). Catalysed by adenylosuccinate lyase: purB (MGMSRv2__2033).
(3) AMP <=> ADP. ATP + AMP <=> 2 ADP (R00127, EC 2.7.4.3). Catalysed by adenylate kinase: adk (MGMSRv2__0059).
(4) ADP <=> ATP. ATP + NDP <=> ADP + Nucleoside triphosphate (R00331, EC 2.7.4.6). Catalysed by nucleoside-diphosphate kinase: ndk.

Reaction sequence 4
(1) ADP => dADP. dADP + Thioredoxin disulfide + H2O <=> Thioredoxin + ADP (R02017, EC 1.17.4.1). Catalysed by ribonucleoside-diphosphate reductase alpha chain: nrd (MGMSRv2__0833), nrdZ (MGMSRv2__3162).
(2) dADP <=> dATP. ATP + dADP <=> ADP + dATP (R01137, EC 2.7.4.6). Catalysed by nucleoside-diphosphate kinase: ndk.
(3) New starting compound: GDP => dGDP. dGDP + Thioredoxin disulfide + H2O <=> GDP + Thioredoxin (R02019, EC 1.17.4.1). Catalysed by ribonucleoside-diphosphate reductase alpha chain: nrd, nrdZ.
(4) dGDP <=> dGTP. ATP + dGDP <=> ADP + dGTP (R01857, EC 2.7.4.6). Catalysed by nucleoside-diphosphate kinase: ndk.
(5) New starting compound: CDP => dCDP. dCDP + Thioredoxin disulfide + H2O <=> Thioredoxin + CDP (R02024, EC 1.17.4.1). Catalysed by ribonucleoside-diphosphate reductase alpha chain: nrd, nrdZ.
(6) dCDP <=> dCTP. ATP + dCDP <=> ADP + dCTP (R02326, EC 2.7.4.6). Catalysed by nucleoside-diphosphate kinase: ndk.
(7) New starting compound: UDP <=> dUDP. dUDP + Thioredoxin disulfide + H2O <=> Thioredoxin + UDP (R02018, EC 1.17.4.1). Catalysed by ribonucleoside-diphosphate reductase alpha chain: nrd, nrdZ.
(8) dUDP <=> dUTP. ATP + dUDP <=> ADP + dUTP (R02331, EC 2.7.4.6). Catalysed by nucleoside-diphosphate kinase: ndk.

Reaction sequence 5
(1) UDP <=> dUDP. Reaction R02018 (nrd, nrdZ), as in step 7 of reaction sequence 4.
(2) dUDP <=> dUTP. Reaction R02331 (ndk), as in step 8 of reaction sequence 4.
(3) dUTP => dUMP. dUTP + H2O <=> dUMP + Diphosphate (R02100, EC 3.6.1.23). Catalysed by dUTP diphosphatase: dut (MGMSRv2__2889).
(4) dUMP => dTMP. 5,10-Methylenetetrahydrofolate + dUMP + NADPH + H+ <=> Tetrahydrofolate + dTMP + NADP+ (R06613, EC 2.1.1.148). Catalysed by thymidylate synthase (FAD): thyX (MGMSRv2__3516).
(5) dTMP => dTDP. ATP + dTMP <=> ADP + dTDP (R02094, EC 2.7.4.9). Catalysed by dTMP kinase: tmk (MGMSRv2__1129).
(6) dTDP <=> dTTP. ATP + dTDP <=> ADP + dTTP (R02093, EC 2.7.4.6). Catalysed by nucleoside-diphosphate kinase: ndk.

Further reactions
  IMP => Inosine. IMP + H2O <=> Inosine + Orthophosphate (R01126, EC 3.1.3.5). Catalysed by 5'/3'-nucleotidase: surE (MGMSRv2__1048).
  AMP => Adenosine. AMP + H2O <=> Adenosine + Orthophosphate (R00183, EC 3.1.3.5). Catalysed by 5'/3'-nucleotidase: surE.
  GMP => Guanosine. GMP + H2O <=> Guanosine + Orthophosphate (R01227, EC 3.1.3.5). Catalysed by 5'/3'-nucleotidase: surE.
  Adenine <=> AMP. AMP + Diphosphate <=> Adenine + 5-Phospho-alpha-D-ribose 1-diphosphate (R00190, EC 2.4.2.7). Catalysed by adenine phosphoribosyltransferase: apt (MGMSRv2__1887).
  dGMP => Deoxyguanosine. dGMP + H2O <=> Deoxyguanosine + Orthophosphate (R01968, EC 3.1.3.5, 3.1.3.89). Catalysed by 5'/3'-nucleotidase: surE; 5'-nucleotidase: MGMSRv2__0755.
  Guanine => GMP. GMP + Diphosphate <=> Guanine + 5-Phospho-alpha-D-ribose 1-diphosphate (R01229, EC 2.4.2.22). Catalysed by xanthine phosphoribosyltransferase: gpt (MGMSRv2__3215).
  dGMP <=> dGDP. ATP + dGMP <=> ADP + dGDP (R02090, EC 2.7.4.8). Catalysed by guanylate kinase: gmk.
  UMP => Uridine. UMP + H2O <=> Uridine + Orthophosphate (R00963, EC 3.1.3.5). Catalysed by 5'/3'-nucleotidase: surE.
  CMP => Cytidine. CMP + H2O <=> Cytidine + Orthophosphate (R00511, EC 3.1.3.5). Catalysed by 5'/3'-nucleotidase: surE.
  CMP <=> CDP. ATP + CMP <=> ADP + CDP (R00512, EC 2.7.4.25). Catalysed by CMP/dCMP kinase: cmk (MGMSRv2__3827).
  dUMP => dUDP. ATP + dUMP <=> ADP + dUDP (R02098, EC 2.7.4.9). Catalysed by dTMP kinase: tmk.
  dUMP => Deoxyuridine. dUMP + H2O <=> Deoxyuridine + Orthophosphate (R02102, EC 3.1.3.5, 3.1.3.89). Catalysed by 5'/3'-nucleotidase: surE; 5'-nucleotidase: MGMSRv2__0755.
  dCMP => Deoxycytidine. dCMP + H2O <=> Deoxycytidine + Orthophosphate (R01664, EC 3.1.3.5, 3.1.3.89). Catalysed by 5'/3'-nucleotidase: surE; 5'-nucleotidase: MGMSRv2__0755.
  dCMP <=> dCDP. ATP + dCMP <=> ADP + dCDP (R01665, EC 2.7.4.25). Catalysed by CMP/dCMP kinase: cmk.
  dCTP => dUTP. dCTP + H2O <=> dUTP + Ammonia (R02325, EC 3.5.4.13). Catalysed by dCTP deaminase: dcd (MGMSRv2__0336).
  dTMP => Thymidine. dTMP + H2O <=> Thymidine + Orthophosphate (R01569, EC 3.1.3.5, 3.1.3.89). Catalysed by 5'/3'-nucleotidase: surE; 5'-nucleotidase: MGMSRv2__0755.
  dTTP => dTMP. dTTP + H2O <=> dTMP + Diphosphate (R11323, EC 3.6.1.9, 3.6.1.-). Catalysed by nucleoside triphosphate diphosphatase: mazG (MGMSRv2__1138); nucleoside triphosphate pyrophosphatase: MGMSRv2__3311.
  Xanthine => Xanthosine 5'-phosphate. Xanthosine 5'-phosphate + Diphosphate <=> Xanthine + 5-Phospho-alpha-D-ribose 1-diphosphate (R02142, EC 2.4.2.22). Catalysed by xanthine phosphoribosyltransferase: gpt.
  Xanthosine 5'-phosphate => Xanthosine. Xanthosine 5'-phosphate + H2O <=> Xanthosine + Orthophosphate (R02719, EC 3.1.3.5). Catalysed by 5'/3'-nucleotidase: surE.
  ATP => AMP. ATP + H2O <=> AMP + Diphosphate (R00087, EC 3.6.1.9). Catalysed by nucleoside triphosphate diphosphatase: mazG.
  GTP => GMP. GTP + H2O <=> GMP + Diphosphate (R00426, EC 3.6.1.9). Catalysed by nucleoside triphosphate diphosphatase: mazG.
  UTP => UMP. UTP + H2O <=> UMP + Diphosphate (R00662, EC 3.6.1.9, 3.6.1.-). Catalysed by nucleoside triphosphate diphosphatase: mazG; nucleoside triphosphate pyrophosphatase: MGMSRv2__3311.
  CTP => CMP. CTP + H2O <=> CMP + Diphosphate (R00515, EC 3.6.1.9, 3.6.1.-). Catalysed by nucleoside triphosphate diphosphatase: mazG; nucleoside triphosphate pyrophosphatase: MGMSRv2__3311.
  XTP => Xanthosine 5'-phosphate. XTP + H2O <=> Xanthosine 5'-phosphate + Diphosphate (R02720, EC 3.6.1.66). Catalysed by XTP/dITP diphosphohydrolase: yggV (MGMSRv2__2907).
  dIDP <=> dITP. ATP + dIDP <=> ADP + dITP (R03530, EC 2.7.4.6). Catalysed by nucleoside-diphosphate kinase: ndk.
  dITP => 2'-Deoxyinosine 5'-phosphate. dITP + H2O <=> 2'-Deoxyinosine 5'-phosphate + Diphosphate (R03531, EC 3.6.1.66). Catalysed by XTP/dITP diphosphohydrolase: yggV.
  2'-Deoxyinosine 5'-phosphate => Deoxyinosine. 2'-Deoxyinosine 5'-phosphate + H2O <=> Deoxyinosine + Orthophosphate (R12958, EC 3.1.3.5, 3.1.3.89). Catalysed by 5'/3'-nucleotidase: surE; 5'-nucleotidase: MGMSRv2__0755.
  IDP <=> ITP. ATP + IDP <=> ADP + ITP (R00722, EC 2.7.4.6). Catalysed by nucleoside-diphosphate kinase: ndk.
  dAMP <=> dADP. ATP + dAMP <=> ADP + dADP (R01547, EC 2.7.4.3). Catalysed by adenylate kinase: adk.
  dAMP => Deoxyadenosine. dAMP + H2O <=> Deoxyadenosine + Orthophosphate (R02088, EC 3.1.3.5, 3.1.3.89). Catalysed by 5'/3'-nucleotidase: surE; 5'-nucleotidase: MGMSRv2__0755.

Name of this pathway: Nucleotide metabolism - Magnetospirillum gryphiswaldense MSR-1 v2
KEGG pathway mgy01232
Class: Pathway map

Modules complete in this genome
  Adenine ribonucleotide biosynthesis, IMP => ADP,ATP (M00049)
  Guanine ribonucleotide biosynthesis, IMP => GDP,GTP (M00050)
  Pyrimidine ribonucleotide biosynthesis, UMP => UDP/UTP,CDP/CTP (M00052)
